Nitrogen metabolism in Arabidopsis thaliana
Subsystem of Model Exported from COBRA Toolbox (emilpaulitz/PCM), a genome-scale metabolic model of Arabidopsis thaliana. It holds 8 reactions and 11 genes.

- Adenosine 5-triphosphate + Carbamate <=> Adenosine 5-diphosphate + H+, proton + Carbamoyl phosphate in the chloroplast. ATP:carbamate phosphotransferase (EC 6.3.5.5), encoded by EZV62_000265 or lcl_VAHF01000001.1_prot_TXG73923.1_2502.
- alpha-Ketoglutarate, 2-Oxoglutarate + Glutamine + 2 H+, proton + 2 Reduced ferredoxin => 2 Glutamate + 2 Oxidized ferredoxin in the chloroplast. L-glutamate:ferredoxin oxidoreductase (transaminating) (EC 1.4.7.1), encoded by EZV62_005103 or EZV62_006159 or lcl_VAHF01000002.1_prot_TXG70168.1_2025 or lcl_VAHF01000002.1_prot_TXG71224.1_3081.
- H2O, water + NADP+ + Glutamate <=> NADPH + Ammonia + alpha-Ketoglutarate, 2-Oxoglutarate + H+, proton in the chloroplast. L-glutamate:NADP+ oxidoreductase (deaminating) (EC 1.4.1.13, 1.4.1.3, 1.4.1.4), encoded by P28998. Imported from aragem model, gpr from Uniprot
- NADH + alpha-Ketoglutarate, 2-Oxoglutarate + Glutamine + H+, proton => NAD+ + 2 Glutamate in the chloroplast. L-glutamate:NAD+ oxidoreductase (transaminating) (EC 1.4.1.14), encoded by lcl_VAHF01000002.1_prot_TXG71224.1_3081.
- H2O, water + NAD+ + Glutamate <=> NADH + Ammonia + alpha-Ketoglutarate, 2-Oxoglutarate + H+, proton in the chloroplast. L-glutamate:NAD+ oxidoreductase (deaminating) (EC 1.4.1.14, 1.4.1.2, 1.4.1.3), encoded by GLT1. Imported from aragem model, gpr from Uniprot
- NADPH + alpha-Ketoglutarate, 2-Oxoglutarate + Glutamine + H+, proton => NADP+ + 2 Glutamate in the chloroplast. L-glutamate:NADP+ oxidoreductase (transaminating) (EC 1.4.1.13), encoded by lcl_VAHF01000002.1_prot_TXG71224.1_3081.
- H+, proton + Bicarbonate <=> H2O, water + CO2, carbon dioxide in the chloroplast. carbonate hydro-lyase (carbon-dioxide-forming) (EC 4.2.1.1), encoded by EZV62_019264 or EZV62_019920.
- H2O, water + 2 Adenosine 5-triphosphate + CO2, carbon dioxide + Ammonia => 2 Adenosine 5-diphosphate + Orthophosphate + 3 H+, proton + Carbamoyl phosphate in the chloroplast. carbon-dioxide:ammonia ligase (ADP-forming,carbamate-phosphorylating) (EC 6.3.4.16), encoded by CARB. Imported from aragem model, gpr from Uniprot